Glycine, serine and threonine metabolism in Saccharomyces cerevisiae S288C
Subsystem of ecModel_batch (SysBioChalmers/workshops), a genome-scale metabolic model of Saccharomyces cerevisiae S288C. It holds 67 reactions and 36 genes.

1. 4-hydroxy-L-threonine synthase (No1) (r_0069No1)
   4-(phosphonooxy)-L-threonine + H2O + 7.9365e-05 prot_P16120 -> 4-hydroxy-L-threonine + phosphate  (cytoplasm)
   Genes: THR4

2. alanine glyoxylate aminotransferase (No1) (r_0156No1)
   glyoxylate + L-alanine + 2.1204e-06 prot_P43567 -> L-glycine + pyruvate  (cytoplasm)
   Genes: AGX1

3. glycine hydroxymethyltransferase (reversible) (No1) (r_0502_REVNo1)
   5,10-methylenetetrahydrofolate + H2O + L-glycine + 1.7581e-05 prot_P37291 -> L-serine + THF  (cytoplasm)
   Genes: SHM2

4. cystathionine beta-synthase (No1) (r_0309No1)
   L-homocysteine + L-serine + 1.292e-05 prot_P32582 -> H2O + L-cystathionine  (cytoplasm)
   Genes: CYS4

5. cystathionine g-lyase (No1) (r_0310No1)
   H2O + L-cystathionine + 0.00015347 prot_P31373 -> 2-oxobutanoate + ammonium + L-cysteine  (cytoplasm)
   Genes: CYS3

6. O-succinylhomoserine lyase (L-cysteine) (arm) (arm_r_0815)
   L-cysteine + O-succinyl-L-homoserine -> pmet_r_0815  (cytoplasm)
   Genes: HSU1 or YML082W or CYS3

7. O-succinylhomoserine lyase (L-cysteine) (No1) (r_0815No1)
   pmet_r_0815 + 2.2957e-06 prot_Q12198 -> H+ + L-cystathionine + succinate  (cytoplasm)
   Genes: HSU1

8. O-succinylhomoserine lyase (L-cysteine) (reversible) (arm) (arm_r_0815_REV)
   H+ + L-cystathionine + succinate -> pmet_r_0815_REV  (cytoplasm)
   Genes: HSU1 or YML082W or CYS3

9. O-succinylhomoserine lyase (L-cysteine) (reversible) (No1) (r_0815_REVNo1)
   2.2957e-06 prot_Q12198 + pmet_r_0815_REV -> L-cysteine + O-succinyl-L-homoserine  (cytoplasm)
   Genes: HSU1

10. O-succinylhomoserine lyase (L-cysteine) (reversible) (No2) (r_0815_REVNo2)
   2.2957e-06 prot_Q04533 + pmet_r_0815_REV -> L-cysteine + O-succinyl-L-homoserine  (cytoplasm)
   Genes: YML082W

11. O-succinylhomoserine lyase (L-cysteine) (reversible) (No3) (r_0815_REVNo3)
   0.00015347 prot_P31373 + pmet_r_0815_REV -> L-cysteine + O-succinyl-L-homoserine  (cytoplasm)
   Genes: CYS3

12. O-succinylhomoserine lyase (L-cysteine) (No2) (r_0815No2)
   pmet_r_0815 + 2.2957e-06 prot_Q04533 -> H+ + L-cystathionine + succinate  (cytoplasm)
   Genes: YML082W

13. O-succinylhomoserine lyase (L-cysteine) (No3) (r_0815No3)
   0.0018519 prot_P31373 + pmet_r_0815 -> H+ + L-cystathionine + succinate  (cytoplasm)
   Genes: CYS3

14. glycine hydroxymethyltransferase (No1) (r_0502No1)
   L-serine + THF + 1.8519e-05 prot_P37291 -> 5,10-methylenetetrahydrofolate + H2O + L-glycine  (cytoplasm)
   Genes: SHM2

15. L-serine deaminase (No1) (r_0689No1)
   L-serine + 6.9444e-05 prot_P25379 -> ammonium + pyruvate  (cytoplasm)
   Genes: CHA1

16. L-serine dehydrogenase (No1) (r_0690No1)
   L-serine + NADP(+) + 2.5253e-05 prot_Q05016 -> H+ + L-alpha-formylglycine + NADPH  (cytoplasm)
   Genes: ORA1

17. tryptophan synthase (indoleglycerol phosphate) (No1) (r_1055No1)
   1-C-(indol-3-yl)glycerol 3-phosphate + L-serine + 3.58076e-07 prot_P00931 -> glyceraldehyde 3-phosphate + H2O + L-tryptophan  (cytoplasm)
   Genes: TRP5

18. aspartate kinase (No1) (r_0215No1)
   ATP + L-aspartate + 1.2237e-06 prot_P10869 -> 4-phospho-L-aspartate + ADP  (cytoplasm)
   Genes: HOM3

19. aspartate-semialdehyde dehydrogenase (No1) (r_0219No1)
   4-phospho-L-aspartate + H+ + NADPH + 1.4635e-06 prot_P13663 -> L-aspartate 4-semialdehyde + NADP(+) + phosphate  (cytoplasm)
   Genes: HOM2

20. homoserine dehydrogenase (NADH) (No1) (r_0546No1)
   H+ + L-aspartate 4-semialdehyde + NADH + 1.2302e-05 prot_P31116 -> L-homoserine + NAD  (cytoplasm)
   Genes: HOM6

21. homoserine kinase (No1) (r_0548No1)
   ATP + L-homoserine + 6.8083e-06 prot_P17423 -> ADP + H+ + O-phospho-L-homoserine  (cytoplasm)
   Genes: THR1

22. threonine synthase (No1) (r_1041No1)
   H2O + O-phospho-L-homoserine + 6.8083e-08 prot_P16120 -> L-threonine + phosphate  (cytoplasm)
   Genes: THR4

23. L-threonine deaminase (No1) (r_0692No1)
   L-threonine + 2.6455e-05 prot_P25379 -> 2-oxobutanoate + ammonium  (cytoplasm)
   Genes: CHA1

24. threonine aldolase (No1) (r_1040No1)
   L-threonine + 6.4599e-06 prot_P37303 -> acetaldehyde + L-glycine  (cytoplasm)
   Genes: GLY1

25. homoserine dehydrogenase (NADP) (No1) (r_0547No1)
   H+ + L-aspartate 4-semialdehyde + NADPH + 1.2302e-05 prot_P31116 -> L-homoserine + NADP(+)  (cytoplasm)
   Genes: HOM6

26. L-allo-threonine dehydrogenase (No1) (r_0676No1)
   L-allothreonine + NADP(+) + 5.2609e-06 prot_Q05016 -> H+ + L-2-amino-3-oxobutanoate + NADPH  (cytoplasm)
   Genes: ORA1

27. L-allo-threonine dehydrogenase (reversible) (No1) (r_0676_REVNo1)
   H+ + L-2-amino-3-oxobutanoate + NADPH + 5.2609e-06 prot_Q05016 -> L-allothreonine + NADP(+)  (cytoplasm)
   Genes: ORA1

28. L-allo-threonine aldolase (No1) (r_0675No1)
   L-allothreonine + 6.4599e-06 prot_P37303 -> acetaldehyde + L-glycine  (cytoplasm)
   Genes: GLY1

29. L-threonine deaminase (No1) (r_0693No1)
   L-threonine [mitochondrion] + 9.6787e-07 prot_P00927 [cytoplasm] -> 2-oxobutanoate [mitochondrion] + ammonium [mitochondrion]
   Genes: ILV1

30. pyruvate dehydrogenase (No1) (r_0961No1)
   CoA [mitochondrion] + NAD [mitochondrion] + pyruvate [mitochondrion] + 3.9739e-06 prot_P09624 [cytoplasm] + 3.9739e-06 prot_P12695 [cytoplasm] + 3.9739e-06 prot_P16387 [cytoplasm] + 3.9739e-06 prot_P16451 [cytoplasm] + 3.9739e-06 prot_P32473 [cytoplasm] -> acetyl-CoA [mitochondrion] + CO2 [mitochondrion] + NADH [mitochondrion]
   Genes: PDB1 and PDA1 and LPD1 and PDX1 and LAT1

31. tetrahydrofolate aminomethyltransferase (No1) (r_1030No1)
   5,10-methenyl-THF [mitochondrion] + H2O [mitochondrion] + 1.6898e-07 prot_P09624 [cytoplasm] + 1.6898e-07 prot_P39726 [cytoplasm] + 1.6898e-07 prot_P48015 [cytoplasm] + 1.6898e-07 prot_P49095 [cytoplasm] -> 5-formyltetrahydrofolic acid [mitochondrion] + H+ [mitochondrion]
   Genes: GCV3 and GCV1 and LPD1 and GCV2

32. sedoheptulose bisphosphatase (No1) (r_2126No1)
   sedoheptulose 1,7-bisphosphate + 6.6138e-05 prot_P36136 -> phosphate + sedoheptulose 7-phosphate  (cytoplasm)
   Genes: SHB17

33. PS synthase (1-16:0, 2-16:1), ER membrane (No1) (r_2446No1)
   CDP-diacylglycerol (1-16:0, 2-16:1) [endoplasmic reticulum membrane] + L-serine [endoplasmic reticulum membrane] + 8.547e-07 prot_P08456 [cytoplasm] -> H+ [endoplasmic reticulum membrane] + CMP [endoplasmic reticulum membrane] + phosphatidyl-L-serine (1-16:0, 2-16:1) [endoplasmic reticulum membrane]
   Genes: CHO1

34. PS synthase (1-16:1, 2-16:1), ER membrane (No1) (r_2447No1)
   CDP-diacylglycerol (1-16:1, 2-16:1) [endoplasmic reticulum membrane] + L-serine [endoplasmic reticulum membrane] + 8.547e-07 prot_P08456 [cytoplasm] -> H+ [endoplasmic reticulum membrane] + CMP [endoplasmic reticulum membrane] + phosphatidyl-L-serine (1-16:1, 2-16:1) [endoplasmic reticulum membrane]
   Genes: CHO1

35. PS synthase (1-18:0, 2-16:1), ER membrane (No1) (r_2448No1)
   CDP-diacylglycerol (1-18:0, 2-16:1) [endoplasmic reticulum membrane] + L-serine [endoplasmic reticulum membrane] + 8.547e-07 prot_P08456 [cytoplasm] -> H+ [endoplasmic reticulum membrane] + CMP [endoplasmic reticulum membrane] + phosphatidyl-L-serine (1-18:0, 2-16:1) [endoplasmic reticulum membrane]
   Genes: CHO1

36. PS synthase (1-18:1, 2-16:1), ER membrane (No1) (r_2449No1)
   CDP-diacylglycerol (1-18:1, 2-16:1) [endoplasmic reticulum membrane] + L-serine [endoplasmic reticulum membrane] + 8.547e-07 prot_P08456 [cytoplasm] -> H+ [endoplasmic reticulum membrane] + CMP [endoplasmic reticulum membrane] + phosphatidyl-L-serine (1-18:1, 2-16:1) [endoplasmic reticulum membrane]
   Genes: CHO1

37. PS synthase (1-16:0, 2-18:1), ER membrane (No1) (r_2450No1)
   CDP-diacylglycerol (1-16:0, 2-18:1) [endoplasmic reticulum membrane] + L-serine [endoplasmic reticulum membrane] + 8.547e-07 prot_P08456 [cytoplasm] -> H+ [endoplasmic reticulum membrane] + CMP [endoplasmic reticulum membrane] + phosphatidyl-L-serine (1-16:0, 2-18:1) [endoplasmic reticulum membrane]
   Genes: CHO1

38. PS synthase (1-16:1, 2-18:1), ER membrane (No1) (r_2451No1)
   CDP-diacylglycerol (1-16:1, 2-18:1) [endoplasmic reticulum membrane] + L-serine [endoplasmic reticulum membrane] + 8.547e-07 prot_P08456 [cytoplasm] -> H+ [endoplasmic reticulum membrane] + CMP [endoplasmic reticulum membrane] + phosphatidyl-L-serine (1-16:1, 2-18:1) [endoplasmic reticulum membrane]
   Genes: CHO1

39. PS synthase (1-18:0, 2-18:1), ER membrane (No1) (r_2452No1)
   CDP-diacylglycerol (1-18:0, 2-18:1) [endoplasmic reticulum membrane] + L-serine [endoplasmic reticulum membrane] + 8.547e-07 prot_P08456 [cytoplasm] -> H+ [endoplasmic reticulum membrane] + CMP [endoplasmic reticulum membrane] + phosphatidyl-L-serine (1-18:0, 2-18:1) [endoplasmic reticulum membrane]
   Genes: CHO1

40. PS synthase (1-18:1, 2-18:1), ER membrane (No1) (r_2453No1)
   CDP-diacylglycerol (1-18:1, 2-18:1) [endoplasmic reticulum membrane] + L-serine [endoplasmic reticulum membrane] + 8.547e-07 prot_P08456 [cytoplasm] -> H+ [endoplasmic reticulum membrane] + CMP [endoplasmic reticulum membrane] + phosphatidyl-L-serine (1-18:1, 2-18:1) [endoplasmic reticulum membrane]
   Genes: CHO1

41. 5-aminolevulinate synthase (No1) (r_0081No1)
   H+ [mitochondrion] + L-glycine [mitochondrion] + succinyl-CoA [mitochondrion] + 0.00042215 prot_P09950 [cytoplasm] -> 5-aminolevulinate [mitochondrion] + CO2 [mitochondrion] + CoA [mitochondrion]
   Genes: HEM1

42. diphosphoglyceromutase (No1) (r_0356No1)
   1,3-bisphospho-D-glycerate + 4.8225e-07 prot_P00950 -> 2,3-bisphospho-D-glyceric acid + H+  (cytoplasm)
   Genes: GPM1

43. diphosphoglyceromutase (reversible) (No1) (r_0356_REVNo1)
   2,3-bisphospho-D-glyceric acid + H+ + 4.8225e-07 prot_P00950 -> 1,3-bisphospho-D-glycerate  (cytoplasm)
   Genes: GPM1

44. glycine cleavage system (No1) (r_0501No1)
   L-glycine [mitochondrion] + NAD [mitochondrion] + THF [mitochondrion] + 1.6898e-07 prot_P09624 [cytoplasm] + 1.6898e-07 prot_P39726 [cytoplasm] + 1.6898e-07 prot_P48015 [cytoplasm] + 1.6898e-07 prot_P49095 [cytoplasm] -> 5,10-methylenetetrahydrofolate [mitochondrion] + ammonium [mitochondrion] + CO2 [mitochondrion] + NADH [mitochondrion]
   Genes: GCV3 and GCV1 and LPD1 and GCV2

45. glycine hydroxymethyltransferase (reversible) (No1) (r_0503_REVNo1)
   5,10-methylenetetrahydrofolate [mitochondrion] + H2O [mitochondrion] + L-glycine [mitochondrion] + 1.7581e-05 prot_P37292 [cytoplasm] -> L-serine [mitochondrion] + THF [mitochondrion]
   Genes: SHM1

46. glycine hydroxymethyltransferase (No1) (r_0503No1)
   L-serine [mitochondrion] + THF [mitochondrion] + 1.8519e-05 prot_P37292 [cytoplasm] -> 5,10-methylenetetrahydrofolate [mitochondrion] + H2O [mitochondrion] + L-glycine [mitochondrion]
   Genes: SHM1

47. glycine-cleavage complex (lipoamide) (No1) (r_0504No1)
   H+ [mitochondrion] + L-glycine [mitochondrion] + lipoamide [mitochondrion] + 4.2801e-07 prot_P09624 [cytoplasm] + 4.2801e-07 prot_P39726 [cytoplasm] + 4.2801e-07 prot_P48015 [cytoplasm] + 4.2801e-07 prot_P49095 [cytoplasm] -> CO2 [mitochondrion] + S(8)-aminomethyldihydrolipoamide [mitochondrion]
   Genes: GCV3 and GCV1 and LPD1 and GCV2

48. glycine-cleavage system (lipoamide) (No1) (r_0509No1)
   S(8)-aminomethyldihydrolipoamide [mitochondrion] + THF [mitochondrion] + 1.6898e-07 prot_P09624 [cytoplasm] + 1.6898e-07 prot_P39726 [cytoplasm] + 1.6898e-07 prot_P48015 [cytoplasm] + 1.6898e-07 prot_P49095 [cytoplasm] -> 5,10-methylenetetrahydrofolate [mitochondrion] + ammonium [mitochondrion] + dihydrolipoamide [mitochondrion]
   Genes: GCV3 and GCV1 and LPD1 and GCV2

49. glycine-cleavage complex (lipoamide) (arm) (arm_r_0505)
   dihydrolipoamide + NAD -> pmet_r_0505  (mitochondrion)
   Genes: (GCV3 and GCV1 and LPD1 and GCV2) or (KGD2 and LPD1 and KGD1)

50. glycine-cleavage complex (lipoamide) (No1) (r_0505No1)
   3.0899e-07 prot_P09624 [cytoplasm] + 3.0899e-07 prot_P39726 [cytoplasm] + 3.0899e-07 prot_P48015 [cytoplasm] + 3.0899e-07 prot_P49095 [cytoplasm] + pmet_r_0505 [mitochondrion] -> H+ [mitochondrion] + lipoamide [mitochondrion] + NADH [mitochondrion]
   Genes: GCV3 and GCV1 and LPD1 and GCV2

51. oxoglutarate dehydrogenase (lipoamide) (No1) (r_0832No1)
   2-oxoglutarate [mitochondrion] + H+ [mitochondrion] + lipoamide [mitochondrion] + 9.992e-06 prot_P09624 [cytoplasm] + 9.992e-06 prot_P19262 [cytoplasm] + 9.992e-06 prot_P20967 [cytoplasm] -> CO2 [mitochondrion] + S(8)-succinyldihydrolipoamide [mitochondrion]
   Genes: KGD2 and LPD1 and KGD1

52. oxoglutarate dehydrogenase (dihydrolipoamide S-succinyltransferase) (No1) (r_0831No1)
   CoA [mitochondrion] + S(8)-succinyldihydrolipoamide [mitochondrion] + 9.992e-06 prot_P09624 [cytoplasm] + 9.992e-06 prot_P19262 [cytoplasm] + 9.992e-06 prot_P20967 [cytoplasm] -> dihydrolipoamide [mitochondrion] + succinyl-CoA [mitochondrion]
   Genes: KGD2 and LPD1 and KGD1

53. glycine-cleavage complex (lipoamide) (No2) (r_0505No2)
   9.992e-06 prot_P09624 [cytoplasm] + pmet_r_0505 [mitochondrion] + 9.992e-06 prot_P19262 [cytoplasm] + 9.992e-06 prot_P20967 [cytoplasm] -> H+ [mitochondrion] + lipoamide [mitochondrion] + NADH [mitochondrion]
   Genes: KGD2 and LPD1 and KGD1

54. glycine-cleavage complex (lipoylprotein) (No1) (r_0506No1)
   H+ [mitochondrion] + L-glycine [mitochondrion] + lipoylprotein [mitochondrion] + 1.6898e-07 prot_P09624 [cytoplasm] + 1.6898e-07 prot_P39726 [cytoplasm] + 1.6898e-07 prot_P48015 [cytoplasm] + 1.6898e-07 prot_P49095 [cytoplasm] -> CO2 [mitochondrion] + S(8)-aminomethyldihydrolipoylprotein [mitochondrion]
   Genes: GCV3 and GCV1 and LPD1 and GCV2

55. glycine-cleavage complex (lipoylprotein) (No1) (r_0507No1)
   S(8)-aminomethyldihydrolipoylprotein [mitochondrion] + THF [mitochondrion] + 1.6898e-07 prot_P09624 [cytoplasm] + 1.6898e-07 prot_P39726 [cytoplasm] + 1.6898e-07 prot_P48015 [cytoplasm] + 1.6898e-07 prot_P49095 [cytoplasm] -> 5,10-methylenetetrahydrofolate [mitochondrion] + ammonium [mitochondrion] + dihydrolipoylprotein [mitochondrion]
   Genes: GCV3 and GCV1 and LPD1 and GCV2

56. glycine-cleavage complex (lipoylprotein) (No1) (r_0508No1)
   dihydrolipoylprotein [mitochondrion] + NAD [mitochondrion] + 1.6898e-07 prot_P09624 [cytoplasm] + 1.6898e-07 prot_P39726 [cytoplasm] + 1.6898e-07 prot_P48015 [cytoplasm] + 1.6898e-07 prot_P49095 [cytoplasm] -> H+ [mitochondrion] + lipoylprotein [mitochondrion] + NADH [mitochondrion]
   Genes: GCV3 and GCV1 and LPD1 and GCV2

57. phosphoglycerate dehydrogenase (arm) (arm_r_0891)
   3-phosphonato-D-glycerate(3-) + NAD -> pmet_r_0891  (cytoplasm)
   Genes: SER3 or SER33

58. phosphoglycerate dehydrogenase (No1) (r_0891No1)
   pmet_r_0891 + 8.9318e-07 prot_P40054 -> 3-phospho-hydroxypyruvate + H+ + NADH  (cytoplasm)
   Genes: SER3

59. phosphoserine transaminase (No1) (r_0918No1)
   3-phospho-hydroxypyruvate + L-glutamate + 0.00011156 prot_P33330 -> 2-oxoglutarate + 3-phospho-serine  (cytoplasm)
   Genes: SER1

60. phosphoserine phosphatase (L-serine) (No1) (r_0917No1)
   3-phospho-serine + H2O + 3.4549e-07 prot_P42941 -> L-serine + phosphate  (cytoplasm)
   Genes: SER2

61. phosphoglycerate dehydrogenase (No2) (r_0891No2)
   pmet_r_0891 + 8.9318e-07 prot_P40510 -> 3-phospho-hydroxypyruvate + H+ + NADH  (cytoplasm)
   Genes: SER33

62. phosphoglycerate mutase (arm) (arm_r_0893)
   3-phosphonato-D-glycerate(3-) -> pmet_r_0893  (cytoplasm)
   Genes: YOR283W or GPM1

63. phosphoglycerate mutase (No1) (r_0893No1)
   pmet_r_0893 + 3.3347e-07 prot_Q12040 -> 2-phospho-D-glyceric acid  (cytoplasm)
   Genes: YOR283W

64. phosphoglycerate mutase (reversible) (arm) (arm_r_0893_REV)
   2-phospho-D-glyceric acid -> pmet_r_0893_REV  (cytoplasm)
   Genes: YOR283W or GPM1

65. phosphoglycerate mutase (reversible) (No1) (r_0893_REVNo1)
   3.3347e-07 prot_Q12040 + pmet_r_0893_REV -> 3-phosphonato-D-glycerate(3-)  (cytoplasm)
   Genes: YOR283W

66. phosphoglycerate mutase (reversible) (No2) (r_0893_REVNo2)
   4.8225e-07 prot_P00950 + pmet_r_0893_REV -> 3-phosphonato-D-glycerate(3-)  (cytoplasm)
   Genes: GPM1

67. phosphoglycerate mutase (No2) (r_0893No2)
   4.8225e-07 prot_P00950 + pmet_r_0893 -> 2-phospho-D-glyceric acid  (cytoplasm)
   Genes: GPM1

Genes: THR4, HEM1, AGX1, HOM3, HOM2, CYS4, CYS3, GPM1, GCV3, GCV1, LPD1, GCV2, SHM2, SHM1, KGD2, KGD1, HOM6, THR1, GLY1, ORA1, CHA1, ILV1, HSU1, YML082W, SER3, SER33, YOR283W, SER2, SER1, PDB1, PDA1, PDX1, LAT1, TRP5, SHB17, CHO1